Microbial metabolism in diverse environments - Salmonella enterica subsp. enterica serovar Heidelberg CFSAN002069 (part 2 of 2)
KEGG pathway senh01120
Organism: Salmonella enterica subsp. enterica serovar Heidelberg CFSAN002069 (Prokaryotes > Bacteria > Enterobacteria > Salmonella)
Projected from a reference pathway through KEGG orthologs, so not all of it need apply to this organism.
Only part of this genome's gene assignments is listed here.

Further reactions:
* L-Glutamate <=> L-Glutamine. 2 L-Glutamate + NADP+ <=> L-Glutamine + 2-Oxoglutarate + NADPH + H+ (R00114, EC 1.4.1.13). Catalysed by glutamate synthase (NADPH) large chain: gltB; glutamate synthase (NADPH) small chain: CFSAN002069_15510.
* L-Glutamate <=> 2-Oxoglutarate. L-Glutamate + NAD+ + H2O <=> 2-Oxoglutarate + Ammonia + NADH + H+ (R00243, EC 1.4.1.3). Catalysed by glutamate dehydrogenase (NAD(P)+): CFSAN002069_22860.
* 2-Oxoglutarate <=> Succinyl-CoA. 2-Oxoglutarate + CoA + NAD+ <=> Succinyl-CoA + CO2 + NADH + H+ (R08549, EC 1.2.1.105). Catalysed by 2-oxoglutarate dehydrogenase E1 component: CFSAN002069_05165; dihydrolipoyl dehydrogenase: CFSAN002069_08450; 2-oxoglutarate dehydrogenase E2 component (dihydrolipoamide succinyltransferase): CFSAN002069_05160.
* 4-Aminobutanoate <=> Succinate semialdehyde. 4-Aminobutanoate + 2-Oxoglutarate <=> Succinate semialdehyde + L-Glutamate (R01648, EC 2.6.1.19). Catalysed by 4-aminobutyrate aminotransferase / (S)-3-amino-2-methylpropionate transaminase / 5-aminovalerate transaminase: CFSAN002069_18310.
* L-Glutamate <=> L-Glutamyl-tRNA(Glu). tRNA(Glu) + L-Glutamate + ATP <=> L-Glutamyl-tRNA(Glu) + Diphosphate + AMP (R05578, EC 6.1.1.17). Catalysed by glutamyl-tRNA synthetase: gltX (CFSAN002069_19690).
* L-Glutamyl-tRNA(Glu) <=> (S)-4-Amino-5-oxopentanoate. L-Glutamyl-tRNA(Glu) + NADPH + H+ <=> (S)-4-Amino-5-oxopentanoate + tRNA(Glu) + NADP+ (R04109, EC 1.2.1.70). Catalysed by glutamyl-tRNA reductase: hemA (CFSAN002069_00065).
* (S)-4-Amino-5-oxopentanoate <=> 5-Aminolevulinate. 5-Aminolevulinate <=> (S)-4-Amino-5-oxopentanoate (R02272, EC 5.4.3.8). Catalysed by glutamate-1-semialdehyde 2,1-aminomutase: CFSAN002069_08135.
* 5-Aminolevulinate <=> Porphobilinogen. 2 5-Aminolevulinate <=> Porphobilinogen + 2 H2O (R00036, EC 4.2.1.24). Catalysed by porphobilinogen synthase: CFSAN002069_06990.
* Porphobilinogen <=> Hydroxymethylbilane. 4 Porphobilinogen + H2O <=> Hydroxymethylbilane + 4 Ammonia (R00084, EC 2.5.1.61). Catalysed by hydroxymethylbilane synthase: hemC (CFSAN002069_12350).
* Hydroxymethylbilane <=> Uroporphyrinogen III. Hydroxymethylbilane <=> Uroporphyrinogen III + H2O (R03165, EC 4.2.1.75). Catalysed by uroporphyrinogen-III synthase: hemD (CFSAN002069_12355).
* Uroporphyrinogen III <=> Precorrin 2. 2 S-Adenosyl-L-methionine + Uroporphyrinogen III <=> 2 S-Adenosyl-L-homocysteine + Precorrin 2 (R03194, EC 2.1.1.107). Catalysed by uroporphyrin-III C-methyltransferase / precorrin-2 dehydrogenase / sirohydrochlorin ferrochelatase: cysG (CFSAN002069_14785); uroporphyrin-III C-methyltransferase: CFSAN002069_12360.
* Precorrin 2 <=> Sirohydrochlorin. Precorrin 2 + NAD+ <=> Sirohydrochlorin + NADH + H+ (R03947, EC 1.3.1.76). Catalysed by uroporphyrin-III C-methyltransferase / precorrin-2 dehydrogenase / sirohydrochlorin ferrochelatase: cysG.
* Isocitrate <=> Glyoxylate. Isocitrate <=> Succinate + Glyoxylate (R00479, EC 4.1.3.1). Catalysed by isocitrate/methylisocitrate lyase: CFSAN002069_11195.
* 3-Phospho-D-glycerate <=> 3-Phosphonooxypyruvate. 3-Phospho-D-glycerate + NAD+ <=> 3-Phosphonooxypyruvate + NADH + H+ (R01513, EC 1.1.1.95). Catalysed by D-3-phosphoglycerate dehydrogenase / 2-oxoglutarate reductase: CFSAN002069_16845.
* Glycerone phosphate <=> Methylglyoxal. Glycerone phosphate <=> Methylglyoxal + Orthophosphate (R01016, EC 4.2.3.3). Catalysed by methylglyoxal synthase: mgsA (CFSAN002069_03635).
* D-Ribose 5-phosphate <=> 5-Phospho-alpha-D-ribose 1-diphosphate. ATP + D-Ribose 5-phosphate <=> AMP + 5-Phospho-alpha-D-ribose 1-diphosphate (R01049, EC 2.7.6.1). Catalysed by ribose-phosphate pyrophosphokinase: CFSAN002069_00045.
* Glutaconyl-1-CoA <=> Crotonoyl-CoA. Glutaconyl-1-CoA <=> Crotonoyl-CoA + CO2 (R03028, EC 1.3.8.6, 7.2.4.5). Catalysed by carboxybiotin decarboxylase: CFSAN002069_05000, CFSAN002069_08955, CFSAN002069_15415.
* L-Serine <=> O-Acetyl-L-serine. L-Serine + Acetyl-CoA <=> O-Acetyl-L-serine + CoA (R00586, EC 2.3.1.30). Catalysed by serine O-acetyltransferase: cysE (CFSAN002069_13545).
* Hydrogen sulfide + O-Acetyl-L-serine <=> Acetate + L-Cysteine. O-Acetyl-L-serine + Hydrogen sulfide <=> L-Cysteine + Acetate (R00897, EC 2.5.1.47). Catalysed by cysteine synthase: CFSAN002069_06540, CFSAN002069_19610.
* L-Serine <=> 5,10-Methylenetetrahydromethanopterin. L-Serine + 5,6,7,8-Tetrahydromethanopterin <=> 5,10-Methylenetetrahydromethanopterin + Glycine + H2O (R09099, EC 2.1.2.1). Catalysed by glycine hydroxymethyltransferase: glyA.
* 2-Phospho-D-glycerate <=> 3-Phospho-D-glycerate (R01518, EC 5.4.2.11, 5.4.2.12). Catalysed by 2,3-bisphosphoglycerate-dependent phosphoglycerate mutase: gpmA (CFSAN002069_04980); 2,3-bisphosphoglycerate-independent phosphoglycerate mutase: CFSAN002069_13520; 2,3-bisphosphoglycerate-dependent phosphoglycerate mutase: CFSAN002069_09275.
* alpha-D-Glucose 6-phosphate <=> beta-D-Fructose 6-phosphate (R02740, EC 5.3.1.9). Catalysed by glucose-6-phosphate isomerase: pgi; glucose-6-phosphate isomerase, archaeal: CFSAN002069_18495.
* 4-Maleylacetoacetate <=> 4-Fumarylacetoacetate (R03181, EC 5.2.1.2). Catalysed by maleylacetoacetate isomerase: CFSAN002069_20945.
* 2,5-Dihydroxybenzoate <=> Maleylpyruvate. 2,5-Dihydroxybenzoate + Oxygen <=> Maleylpyruvate (R02656, EC 1.13.11.4). Catalysed by gentisate 1,2-dioxygenase: CFSAN002069_20935.
* 3-Fumarylpyruvate <=> Fumarate + Pyruvate. 3-Fumarylpyruvate + H2O <=> Fumarate + Pyruvate (R01085, EC 3.7.1.20). Catalysed by fumarylpyruvate hydrolase: CFSAN002069_20940.
* 4-Hydroxybenzoate <=> Phenol. 4-Hydroxybenzoate <=> Phenol + CO2 (R01238, EC 4.1.1.61). Catalysed by vanillate/4-hydroxybenzoate decarboxylase subunit C: CFSAN002069_17660; flavin prenyltransferase: CFSAN002069_17665, CFSAN002069_20070; vanillate/4-hydroxybenzoate decarboxylase subunit D: CFSAN002069_17655.
* Formate <=> CO2. Formate + NAD+ <=> H+ + CO2 + NADH (R00519, EC 1.17.1.9). Catalysed by formate dehydrogenase major subunit: CFSAN002069_11895, CFSAN002069_11900.
* 3-Hydroxybenzoate <=> 2,5-Dihydroxybenzoate. 3-Hydroxybenzoate + Oxygen + NADH + H+ <=> 2,5-Dihydroxybenzoate + NAD+ + H2O (R02589, EC 1.14.13.24). Catalysed by 3-hydroxybenzoate 6-monooxygenase: CFSAN002069_20950.
* S-(Hydroxymethyl)glutathione <=> S-Formylglutathione. S-(Hydroxymethyl)glutathione + NAD+ <=> S-Formylglutathione + NADH + H+ (R06983, EC 1.1.1.284). Catalysed by S-(hydroxymethyl)glutathione dehydrogenase / alcohol dehydrogenase: CFSAN002069_00830.
* S-Formylglutathione <=> Formate. S-Formylglutathione + H2O <=> Formate + Glutathione (R00527, EC 3.1.2.12). Catalysed by S-formylglutathione hydrolase: CFSAN002069_24345.
* D-Gluconic acid <=> 6-Phospho-D-gluconate. ATP + D-Gluconic acid <=> ADP + 6-Phospho-D-gluconate (R01737, EC 2.7.1.12). Catalysed by gluconokinase: idnK (CFSAN002069_09770), gntK (CFSAN002069_14475).
* D-Gluconic acid <=> 2-Keto-D-gluconic acid. D-Gluconic acid + NADP+ <=> 2-Keto-D-gluconic acid + NADPH + H+ (R01739, EC 1.1.1.215). Catalysed by glyoxylate/hydroxypyruvate/2-ketogluconate reductase: CFSAN002069_13810.
* 2-Dehydro-3-deoxy-D-gluconate <=> (4S)-4,6-Dihydroxy-2,5-dioxohexanoate. 2-Dehydro-3-deoxy-D-gluconate + NAD+ <=> (4S)-4,6-Dihydroxy-2,5-dioxohexanoate + NADH + H+ (R01542, EC 1.1.1.127). Catalysed by 2-dehydro-3-deoxy-D-gluconate 5-dehydrogenase: CFSAN002069_17130.
* L-Aspartate 4-semialdehyde <=> (2S,4S)-4-Hydroxy-2,3,4,5-tetrahydrodipicolinate. L-Aspartate 4-semialdehyde + Pyruvate <=> (2S,4S)-4-Hydroxy-2,3,4,5-tetrahydrodipicolinate + H2O (R10147, EC 4.3.3.7). Catalysed by 4-hydroxy-tetrahydrodipicolinate synthase: CFSAN002069_19315.
* 2-Oxohept-3-enedioate <=> 2,4-Dihydroxyhept-2-enedioate. 2-Oxohept-3-enedioate + H2O <=> 2,4-Dihydroxyhept-2-enedioate (R04132, EC 4.2.1.-). Catalysed by 2-oxo-hept-3-ene-1,7-dioate hydratase: CFSAN002069_03495.
* 3-Hydroxypimeloyl-CoA <=> 3-Oxopimeloyl-CoA. 3-Hydroxypimeloyl-CoA + NAD+ <=> 3-Oxopimeloyl-CoA + NADH + H+ (R05305, EC 1.1.1.35). Catalysed by 3-hydroxyacyl-CoA dehydrogenase / enoyl-CoA hydratase / 3-hydroxybutyryl-CoA epimerase: fadJ; 3-hydroxyacyl-CoA dehydrogenase / enoyl-CoA hydratase / 3-hydroxybutyryl-CoA epimerase / enoyl-CoA isomerase: fadB.
* 3-Oxopimeloyl-CoA <=> Glutaryl-CoA. 3-Oxopimeloyl-CoA + CoA <=> Glutaryl-CoA + Acetyl-CoA (R05586, EC 2.3.1.16). Catalysed by acetyl-CoA acyltransferase: fadA, fadI.
* 5-Hydroxyisourate <=> 5-Hydroxy-2-oxo-4-ureido-2,5-dihydro-1H-imidazole-5-carboxylate. 5-Hydroxyisourate + H2O <=> 5-Hydroxy-2-oxo-4-ureido-2,5-dihydro-1H-imidazole-5-carboxylate (R06601, EC 3.5.2.17). Catalysed by 5-hydroxyisourate hydrolase: CFSAN002069_03535.
* (S)-Allantoin <=> Allantoate. (S)-Allantoin + H2O <=> Allantoate (R02425, EC 3.5.2.5). Catalysed by allantoinase: CFSAN002069_06225.
* Ammonia <=> L-Glutamine. ATP + L-Glutamate + Ammonia <=> ADP + Orthophosphate + L-Glutamine (R00253, EC 6.3.1.2). Catalysed by glutamine synthetase: glnA (CFSAN002069_12030).
* (S)-Ureidoglycolate <=> Oxalureate. (S)-Ureidoglycolate + NAD+ <=> Oxalureate + NADH + H+ (R02935, EC 1.1.1.350). Catalysed by ureidoglycolate dehydrogenase (NAD+): CFSAN002069_06200.
* (S)-Ureidoglycolate <=> Oxalureate. (S)-Ureidoglycolate + NADP+ <=> Oxalureate + NADPH + H+ (R02936, EC 1.1.1.154). Catalysed by ureidoglycolate dehydrogenase (NAD+): CFSAN002069_06200.
* Allantoate <=> (S)-Ureidoglycine. Allantoate + H2O <=> (S)-Ureidoglycine + Ammonia + CO2 (R02423, EC 3.5.3.9). Catalysed by allantoate deiminase: CFSAN002069_06205.
* (S)-Ureidoglycine <=> (S)-Ureidoglycolate. (S)-Ureidoglycine + H2O <=> (S)-Ureidoglycolate + Ammonia (R05554, EC 3.5.3.26). Catalysed by (S)-ureidoglycine aminohydrolase: CFSAN002069_06210.
* Dimethyl sulfide <=> Dimethyl sulfoxide. Dimethyl sulfide + Menaquinone + H2O <=> Dimethyl sulfoxide + Menaquinol (R09501, EC 1.8.5.3). Catalysed by anaerobic dimethyl sulfoxide reductase subunit A: CFSAN002069_04220, CFSAN002069_10560; anaerobic dimethyl sulfoxide reductase subunit B: CFSAN002069_01510, CFSAN002069_04215, CFSAN002069_10555; anaerobic dimethyl sulfoxide reductase subunit C: CFSAN002069_04210, CFSAN002069_10550.
* 3'-Phosphoadenylyl sulfate <=> Adenylyl sulfate. 3'-Phosphoadenylyl sulfate + H2O <=> Adenylyl sulfate + Orthophosphate (R00508, EC 3.1.3.7). Catalysed by 3'(2'), 5'-bisphosphate nucleotidase: CFSAN002069_10070.
* O-Succinyl-L-homoserine + Hydrogen sulfide <=> L-Homocysteine + Succinate (R01288, EC 2.5.1.48). Catalysed by cystathionine gamma-synthase: CFSAN002069_11560.
* Hydrogen sulfide <=> Sulfite. Sulfite + 3 NADH + 3 H+ <=> Hydrogen sulfide + 3 NAD+ + 3 H2O (R10146). Catalysed by anaerobic sulfite reductase subunit B: CFSAN002069_19020.
* Thiosulfate <=> Sulfite. Thiosulfate + Cyanide ion <=> Sulfite + Thiocyanate (R01931, EC 2.8.1.1). Catalysed by thiosulfate/3-mercaptopyruvate sulfurtransferase: CFSAN002069_19100; thiosulfate sulfurtransferase: CFSAN002069_14555; thiosulfate sulfurtransferase: CFSAN002069_00525.
* Thiosulfate <=> Hydrogen sulfide. Thiosulfate + Menaquinol <=> Sulfite + Hydrogen sulfide + Menaquinone (R10149, EC 1.8.5.5). Catalysed by thiosulfate reductase / polysulfide reductase chain A: CFSAN002069_21495; thiosulfate reductase electron transport protein: CFSAN002069_21500; thiosulfate reductase cytochrome b subunit: CFSAN002069_21505.
* Thiosulfate <=> Tetrathionate. Tetrathionate + 2 e- <=> 2 Thiosulfate (R10150). Catalysed by tetrathionate reductase subunit A: CFSAN002069_02085; tetrathionate reductase subunit B: CFSAN002069_02075; tetrathionate reductase subunit C: CFSAN002069_02080.
* Carbamoyl phosphate <=> Ammonia + CO2. ATP + Ammonia + HCO3- <=> ADP + Carbamoyl phosphate + H2O (R00150, EC 2.7.2.2). Catalysed by carbamate kinase: CFSAN002069_06180, CFSAN002069_09865.
* D-Glucose 1-phosphate <=> UDP-glucose. UTP + D-Glucose 1-phosphate <=> Diphosphate + UDP-glucose (R00289, EC 2.7.7.9). Catalysed by UTP--glucose-1-phosphate uridylyltransferase: CFSAN002069_00190, CFSAN002069_21330.
* UDP-glucose <=> UDP-glucuronate. UDP-glucose + H2O + 2 NAD+ <=> UDP-glucuronate + 2 NADH + 2 H+ (R00286, EC 1.1.1.22). Catalysed by UDPglucose 6-dehydrogenase: CFSAN002069_21420.
* O-Phospho-L-serine <=> L-Serine. O-Phospho-L-serine + H2O <=> L-Serine + Orthophosphate (R00582, EC 3.1.3.3). Catalysed by phosphoserine phosphatase: serB (CFSAN002069_09310).
* (R)-Lactate <=> Pyruvate. (R)-Lactate + NAD+ <=> Pyruvate + NADH + H+ (R00704, EC 1.1.1.28). Catalysed by D-lactate dehydrogenase (quinone): CFSAN002069_20990; D-lactate dehydrogenase: CFSAN002069_00725.
* Ethanol <=> Acetaldehyde. Ethanol + NADP+ <=> Acetaldehyde + NADPH + H+ (R00746, EC 1.1.1.2). Catalysed by alcohol/geraniol dehydrogenase (NADP+): CFSAN002069_09765.
* Ethanol <=> Acetaldehyde. Ethanol + NAD+ <=> Acetaldehyde + NADH + H+ (R00754, EC 1.1.1.1). Catalysed by alcohol dehydrogenase: CFSAN002069_11855; S-(hydroxymethyl)glutathione dehydrogenase / alcohol dehydrogenase: CFSAN002069_00830; alcohol dehydrogenase: CFSAN002069_19455; acetaldehyde dehydrogenase / alcohol dehydrogenase: CFSAN002069_00205; alcohol dehydrogenase, propanol-preferring: adhP (CFSAN002069_01135).
* D-Fructose 1-phosphate <=> Glycerone phosphate. D-Fructose 1-phosphate <=> Glycerone phosphate + D-Glyceraldehyde (R02568, EC 4.1.2.13). Catalysed by fructose-bisphosphate aldolase, class II: CFSAN002069_16815; fructose-bisphosphate aldolase, class I: CFSAN002069_21125.
* D-Glucose 1-phosphate <=> alpha-D-Glucose. D-Glucose 1-phosphate + H2O <=> alpha-D-Glucose + Orthophosphate (R00947, EC 3.1.3.10). Catalysed by glucose-1-phosphatase: CFSAN002069_03440; glucose-1-phosphatase: CFSAN002069_11960.
* alpha-D-Glucose <=> beta-D-Glucose (R01602, EC 5.1.3.3). Catalysed by aldose 1-epimerase: galM (CFSAN002069_04975), CFSAN002069_11990.
* beta-D-Glucose <=> beta-D-Glucose 6-phosphate. ATP + beta-D-Glucose <=> ADP + beta-D-Glucose 6-phosphate (R01600, EC 2.7.1.2). Catalysed by glucokinase: glk (CFSAN002069_19750).
* alpha-D-Glucose <=> alpha-D-Glucose 6-phosphate. ATP + alpha-D-Glucose <=> ADP + alpha-D-Glucose 6-phosphate (R01786, EC 2.7.1.2). Catalysed by glucokinase: glk.
* D-Glucose 1-phosphate <=> alpha-D-Glucose 6-phosphate (R00959, EC 5.4.2.2). Catalysed by phosphoglucomutase: CFSAN002069_05350.
* Butanal <=> Butanoyl-CoA. Butanal + CoA + NAD+ <=> Butanoyl-CoA + NADH + H+ (R01172, EC 1.2.1.10). Catalysed by acetaldehyde dehydrogenase / alcohol dehydrogenase: CFSAN002069_00205.
* Benzoyl phosphate <=> Benzoate. Benzoyl phosphate + H2O <=> Benzoate + Orthophosphate (R01421, EC 3.6.1.7). Catalysed by acylphosphatase: CFSAN002069_03600.
* D-Glucuronate <=> D-Fructuronate (R01482, EC 5.3.1.12). Catalysed by glucuronate isomerase: CFSAN002069_16460.
* Pyridoxamine <=> Pyridoxal. Pyridoxamine + H2O + Oxygen <=> Pyridoxal + Ammonia + Hydrogen peroxide (R01710, EC 1.4.3.5). Catalysed by pyridoxamine 5'-phosphate oxidase: CFSAN002069_01760.
* Pyridoxine <=> Pyridoxal. Pyridoxine + Oxygen <=> Pyridoxal + Hydrogen peroxide (R01711, EC 1.4.3.5). Catalysed by pyridoxamine 5'-phosphate oxidase: CFSAN002069_01760.
* L-Homoserine <=> O-Phospho-L-homoserine. ATP + L-Homoserine <=> ADP + O-Phospho-L-homoserine (R01771, EC 2.7.1.39). Catalysed by homoserine kinase: CFSAN002069_09195.
* O-Phospho-L-homoserine <=> L-Threonine. O-Phospho-L-homoserine + H2O <=> L-Threonine + Orthophosphate (R01466, EC 4.2.3.1). Catalysed by threonine synthase: CFSAN002069_09190.
* L-Threonine <=> Glycine. L-Threonine <=> Glycine + Acetaldehyde (R00751, EC 4.1.2.48). Catalysed by threonine aldolase: CFSAN002069_04370.
* L-Homoserine <=> L-Aspartate 4-semialdehyde. L-Homoserine + NAD+ <=> L-Aspartate 4-semialdehyde + NADH + H+ (R01773, EC 1.1.1.3). Catalysed by bifunctional aspartokinase / homoserine dehydrogenase 1: thrA; bifunctional aspartokinase / homoserine dehydrogenase 2: metL.
* L-Homoserine <=> L-Aspartate 4-semialdehyde. L-Homoserine + NADP+ <=> L-Aspartate 4-semialdehyde + NADPH + H+ (R01775, EC 1.1.1.3). Catalysed by bifunctional aspartokinase / homoserine dehydrogenase 1: thrA; bifunctional aspartokinase / homoserine dehydrogenase 2: metL.
* L-Homoserine <=> O-Succinyl-L-homoserine. Succinyl-CoA + L-Homoserine <=> CoA + O-Succinyl-L-homoserine (R01777, EC 2.3.1.46). Catalysed by homoserine O-succinyltransferase/O-acetyltransferase: CFSAN002069_11205.
* Pectin <=> Pectate. Pectin + n H2O <=> n Methanol + Pectate (R02362, EC 3.1.1.11). Catalysed by pectinesterase: CFSAN002069_04910.
* L-Rhamnose <=> L-Rhamnulose (R02437, EC 5.3.1.14). Catalysed by L-rhamnose isomerase: CFSAN002069_11845.
* L-Rhamnulose <=> L-Rhamnulose 1-phosphate. ATP + L-Rhamnulose <=> ADP + L-Rhamnulose 1-phosphate (R03014, EC 2.7.1.5). Catalysed by rhamnulokinase: rhaB (CFSAN002069_11840).
* L-Rhamnulose 1-phosphate <=> (S)-Lactaldehyde + Glycerone phosphate. L-Rhamnulose 1-phosphate <=> Glycerone phosphate + (S)-Lactaldehyde (R02263, EC 4.1.2.19). Catalysed by rhamnulose-1-phosphate aldolase: CFSAN002069_11850.
* L-Rhamnonate <=> 2-Dehydro-3-deoxy-L-rhamnonate. L-Rhamnonate <=> 2-Dehydro-3-deoxy-L-rhamnonate + H2O (R03774, EC 4.2.1.90). Catalysed by L-rhamnonate dehydratase: CFSAN002069_20390.
* 2-Dehydro-3-deoxy-L-rhamnonate <=> (S)-Lactaldehyde. 2-Dehydro-3-deoxy-L-rhamnonate <=> (S)-Lactaldehyde + Pyruvate (R02261, EC 4.1.2.53). Catalysed by 2-dehydro-3-deoxy-L-rhamnonate aldolase: CFSAN002069_20400.
* D-Mannonate <=> D-Fructuronate. D-Mannonate + NAD+ <=> D-Fructuronate + NADH + H+ (R02454, EC 1.1.1.57). Catalysed by fructuronate reductase: CFSAN002069_01455, CFSAN002069_16465.
* Trimethylamine N-oxide <=> Trimethylamine. Trimethylamine + 2 Ferricytochrome c + H2O <=> Trimethylamine N-oxide + 2 Ferrocytochrome c + 2 H+ (R02560, EC 1.7.2.3). Catalysed by trimethylamine-N-oxide reductase (cytochrome c): CFSAN002069_12900.
* 4-Hydroxyphenylacetate <=> 3,4-Dihydroxyphenylacetate. 4-Hydroxyphenylacetate + Oxygen + NADH + H+ <=> 3,4-Dihydroxyphenylacetate + NAD+ + H2O (R02698, EC 1.14.14.9). Catalysed by 4-hydroxyphenylacetate 3-monooxygenase: CFSAN002069_03525; flavin reductase (NADH): hpaC (CFSAN002069_03530).
* N-Succinyl-LL-2,6-diaminoheptanedioate <=> LL-2,6-Diaminoheptanedioate. N-Succinyl-LL-2,6-diaminoheptanedioate + H2O <=> Succinate + LL-2,6-Diaminoheptanedioate (R02734, EC 3.5.1.18). Catalysed by succinyl-diaminopimelate desuccinylase: CFSAN002069_19345.
* LL-2,6-Diaminoheptanedioate <=> meso-2,6-Diaminoheptanedioate (R02735, EC 5.1.1.7). Catalysed by diaminopimelate epimerase: dapF (CFSAN002069_12325).
* meso-2,6-Diaminoheptanedioate <=> L-Lysine. meso-2,6-Diaminoheptanedioate <=> L-Lysine + CO2 (R00451, EC 4.1.1.20). Catalysed by diaminopimelate decarboxylase: CFSAN002069_17150.
* Oxamate + Carbamoyl phosphate <=> Oxalureate. Carbamoyl phosphate + Oxamate <=> Orthophosphate + Oxalureate (R02937, EC 2.1.3.5). Catalysed by oxamate carbamoyltransferase subunit AllF: CFSAN002069_06195; oxamate carbamoyltransferase subunit AllG: CFSAN002069_06190; oxamate carbamoyltransferase subunit AllH: CFSAN002069_06185.
* L-Fucose <=> L-Fuculose (R03163, EC 5.3.1.25, 5.3.1.3). Catalysed by L-fucose/D-arabinose isomerase: fucI (CFSAN002069_17340).
* L-Fuculose <=> L-Fuculose 1-phosphate. ATP + L-Fuculose <=> ADP + L-Fuculose 1-phosphate (R03241, EC 2.7.1.51). Catalysed by L-fuculokinase: CFSAN002069_17335.
* L-Fuculose 1-phosphate <=> (S)-Lactaldehyde + Glycerone phosphate. L-Fuculose 1-phosphate <=> Glycerone phosphate + (S)-Lactaldehyde (R02262, EC 4.1.2.17). Catalysed by L-fuculose-phosphate aldolase: CFSAN002069_17350.
* D-Fructose <=> D-Fructose 1-phosphate. Protein N(pi)-phospho-L-histidine + D-Fructose <=> Protein histidine + D-Fructose 1-phosphate (R03232, EC 2.7.1.202). Catalysed by fructose PTS system EIIBC or EIIC component: CFSAN002069_12740, CFSAN002069_20810.
* D-Allose 6-phosphate <=> D-Allulose 6-phosphate (R09030, EC 5.3.1.6). Catalysed by ribose 5-phosphate isomerase B: CFSAN002069_17015.
* Geraniol <=> Geranial. Geraniol + NADP+ <=> Geranial + NADPH + H+ (R03581, EC 1.1.1.183). Catalysed by alcohol/geraniol dehydrogenase (NADP+): CFSAN002069_09765.
* 7-Methyl-3-oxo-6-octenoyl-CoA <=> 5-Methylhex-4-enoyl-CoA + Acetyl-CoA. 7-Methyl-3-oxo-6-octenoyl-CoA + CoA <=> 5-Methylhex-4-enoyl-CoA + Acetyl-CoA (R08091, EC 2.3.1.16). Catalysed by acetyl-CoA acyltransferase: fadA, fadI.
* (2E)-5-Methylhexa-2,4-dienoyl-CoA <=> 3-Hydroxy-5-methylhex-4-enoyl-CoA. (2E)-5-Methylhexa-2,4-dienoyl-CoA + H2O <=> 3-Hydroxy-5-methylhex-4-enoyl-CoA (R08093, EC 4.2.1.17). Catalysed by 3-hydroxyacyl-CoA dehydrogenase / enoyl-CoA hydratase / 3-hydroxybutyryl-CoA epimerase: fadJ; 3-hydroxyacyl-CoA dehydrogenase / enoyl-CoA hydratase / 3-hydroxybutyryl-CoA epimerase / enoyl-CoA isomerase: fadB.
* 3-Hydroxy-5-methylhex-4-enoyl-CoA <=> 5-Methyl-3-oxo-4-hexenoyl-CoA. 3-Hydroxy-5-methylhex-4-enoyl-CoA + NAD+ <=> 5-Methyl-3-oxo-4-hexenoyl-CoA + NADH + H+ (R08094, EC 1.1.1.35). Catalysed by 3-hydroxyacyl-CoA dehydrogenase / enoyl-CoA hydratase / 3-hydroxybutyryl-CoA epimerase: fadJ; 3-hydroxyacyl-CoA dehydrogenase / enoyl-CoA hydratase / 3-hydroxybutyryl-CoA epimerase / enoyl-CoA isomerase: fadB.
* 5-Methyl-3-oxo-4-hexenoyl-CoA <=> 3-Methylcrotonyl-CoA. 5-Methyl-3-oxo-4-hexenoyl-CoA + CoA <=> 3-Methylcrotonyl-CoA + Acetyl-CoA (R08095, EC 2.3.1.16). Catalysed by acetyl-CoA acyltransferase: fadA, fadI.
* 2-Aminoethylphosphonate <=> Phosphonoacetaldehyde. 2-Aminoethylphosphonate + Pyruvate <=> Phosphonoacetaldehyde + L-Alanine (R04152, EC 2.6.1.37). Catalysed by 2-aminoethylphosphonate-pyruvate transaminase: CFSAN002069_06675.
* O-Phospho-L-serine <=> 3-Phosphonooxypyruvate. O-Phospho-L-serine + 2-Oxoglutarate <=> 3-Phosphonooxypyruvate + L-Glutamate (R04173, EC 2.6.1.52). Catalysed by phosphoserine aminotransferase: CFSAN002069_04160.
* 2,3,4,5-Tetrahydrodipicolinate <=> (2S,4S)-4-Hydroxy-2,3,4,5-tetrahydrodipicolinate. 2,3,4,5-Tetrahydrodipicolinate + NAD+ + H2O <=> (2S,4S)-4-Hydroxy-2,3,4,5-tetrahydrodipicolinate + NADH + H+ (R04198, EC 1.17.1.8). Catalysed by 4-hydroxy-tetrahydrodipicolinate reductase: CFSAN002069_08905.
* 2,3,4,5-Tetrahydrodipicolinate <=> (2S,4S)-4-Hydroxy-2,3,4,5-tetrahydrodipicolinate. 2,3,4,5-Tetrahydrodipicolinate + NADP+ + H2O <=> (2S,4S)-4-Hydroxy-2,3,4,5-tetrahydrodipicolinate + NADPH + H+ (R04199, EC 1.17.1.8). Catalysed by 4-hydroxy-tetrahydrodipicolinate reductase: CFSAN002069_08905.
* Protoanemonin <=> cis-Acetylacrylate. Protoanemonin + H2O <=> cis-Acetylacrylate (R05510, EC 3.1.1.45). Catalysed by carboxymethylenebutenolidase: CFSAN002069_12220.
* 2,3,4,5-Tetrahydrodipicolinate <=> N-Succinyl-2-L-amino-6-oxoheptanedioate. Succinyl-CoA + 2,3,4,5-Tetrahydrodipicolinate + H2O <=> CoA + N-Succinyl-2-L-amino-6-oxoheptanedioate (R04365, EC 2.3.1.117). Catalysed by 2,3,4,5-tetrahydropyridine-2,6-dicarboxylate N-succinyltransferase: dapD (CFSAN002069_08080).
* N-Succinyl-LL-2,6-diaminoheptanedioate <=> N-Succinyl-2-L-amino-6-oxoheptanedioate. N-Succinyl-LL-2,6-diaminoheptanedioate + 2-Oxoglutarate <=> N-Succinyl-2-L-amino-6-oxoheptanedioate + L-Glutamate (R04475, EC 2.6.1.17). Catalysed by acetylornithine/N-succinyldiaminopimelate aminotransferase: argD (CFSAN002069_14830).
* cis-4-Carboxymethylenebut-2-en-4-olide <=> 2-Maleylacetate. cis-4-Carboxymethylenebut-2-en-4-olide + H2O <=> 2-Maleylacetate (R03893, EC 3.1.1.45). Catalysed by carboxymethylenebutenolidase: CFSAN002069_12220.
* trans-3-Chloro-2-propene-1-ol <=> trans-3-Chloroallyl aldehyde. trans-3-Chloro-2-propene-1-ol + NAD+ <=> trans-3-Chloroallyl aldehyde + NADH + H+ (R05233, EC 1.1.1.1). Catalysed by alcohol dehydrogenase: CFSAN002069_11855; S-(hydroxymethyl)glutathione dehydrogenase / alcohol dehydrogenase: CFSAN002069_00830; acetaldehyde dehydrogenase / alcohol dehydrogenase: CFSAN002069_00205; alcohol dehydrogenase, propanol-preferring: adhP.
* cis-3-Chloro-2-propene-1-ol <=> cis-3-Chloroallyl aldehyde. cis-3-Chloro-2-propene-1-ol + NAD+ <=> cis-3-Chloroallyl aldehyde + NADH + H+ (R05234, EC 1.1.1.1). Catalysed by alcohol dehydrogenase: CFSAN002069_11855; S-(hydroxymethyl)glutathione dehydrogenase / alcohol dehydrogenase: CFSAN002069_00830; acetaldehyde dehydrogenase / alcohol dehydrogenase: CFSAN002069_00205; alcohol dehydrogenase, propanol-preferring: adhP.
* Phenylacetaldehyde <=> Phenylacetic acid. Phenylacetaldehyde + NAD+ + H2O <=> Phenylacetic acid + NADH + H+ (R02536, EC 1.2.1.39). Catalysed by phenylacetaldehyde dehydrogenase: CFSAN002069_16505.
* Benzoylacetyl-CoA <=> Benzoyl-CoA. Benzoylacetyl-CoA + CoA <=> Benzoyl-CoA + Acetyl-CoA (R05506, EC 2.3.1.16). Catalysed by acetyl-CoA acyltransferase: fadA, fadI.
* cis-2-Chloro-4-carboxymethylenebut-2-en-1,4-olide <=> 2-Chloromaleylacetate. cis-2-Chloro-4-carboxymethylenebut-2-en-1,4-olide + H2O <=> 2-Chloromaleylacetate (R05511, EC 3.1.1.45). Catalysed by carboxymethylenebutenolidase: CFSAN002069_12220.
* trans-4-Carboxymethylenebut-2-en-4-olide <=> 2-Maleylacetate. trans-4-Carboxymethylenebut-2-en-4-olide + H2O <=> 2-Maleylacetate (R06838, EC 3.1.1.45). Catalysed by carboxymethylenebutenolidase: CFSAN002069_12220.
* D-Mannonate <=> 2-Dehydro-3-deoxy-D-gluconate. D-Mannonate <=> 2-Dehydro-3-deoxy-D-gluconate + H2O (R05606, EC 4.2.1.8). Catalysed by mannonate dehydratase: CFSAN002069_16470; mannonate dehydratase: CFSAN002069_01470.
* 2,5-Dichloro-carboxymethylenebut-2-en-4-olide <=> 2,5-Dichloro-4-oxohex-2-enedioate. 2,5-Dichloro-carboxymethylenebut-2-en-4-olide + H2O <=> 2,5-Dichloro-4-oxohex-2-enedioate (R06835, EC 3.1.1.45). Catalysed by carboxymethylenebutenolidase: CFSAN002069_12220.
* 1-Hydroxymethylnaphthalene <=> 1-Naphthaldehyde. 1-Hydroxymethylnaphthalene + NAD+ <=> 1-Naphthaldehyde + NADH + H+ (R06917, EC 1.1.1.1). Catalysed by alcohol dehydrogenase: CFSAN002069_11855; S-(hydroxymethyl)glutathione dehydrogenase / alcohol dehydrogenase: CFSAN002069_00830; acetaldehyde dehydrogenase / alcohol dehydrogenase: CFSAN002069_00205; alcohol dehydrogenase, propanol-preferring: adhP.
* (2-Naphthyl)methanol <=> 2-Naphthaldehyde. (2-Naphthyl)methanol + NAD+ <=> 2-Naphthaldehyde + NADH + H+ (R06927, EC 1.1.1.1). Catalysed by alcohol dehydrogenase: CFSAN002069_11855; S-(hydroxymethyl)glutathione dehydrogenase / alcohol dehydrogenase: CFSAN002069_00830; acetaldehyde dehydrogenase / alcohol dehydrogenase: CFSAN002069_00205; alcohol dehydrogenase, propanol-preferring: adhP.
* 3-Hydroxy-5-oxohexanoate <=> 3-Hydroxy-5-oxohexanoyl-CoA. 3-Hydroxy-5-oxohexanoate + Acetyl-CoA <=> 3-Hydroxy-5-oxohexanoyl-CoA + Acetate (R07832, EC 2.8.3.8). Catalysed by acetate CoA-transferase: CFSAN002069_02220.
* Trinitrotoluene <=> 4-Hydroxylamino-2,6-dinitrotoluene. Trinitrotoluene + 2 NADPH + 2 H+ <=> 4-Hydroxylamino-2,6-dinitrotoluene + 2 NADP+ + H2O (R08014, EC 1.-.-.-). Catalysed by nitroreductase / dihydropteridine reductase: CFSAN002069_05955.
* 2,4-Diamino-6-nitrotoluene <=> 2,4-Diamino-6-hydroxylaminotoluene (R08034, EC 1.12.99.6). Catalysed by hydrogenase large subunit: CFSAN002069_00010, CFSAN002069_01305, CFSAN002069_16410; hydrogenase small subunit: CFSAN002069_00015, CFSAN002069_01300, CFSAN002069_16395.
* Trinitrotoluene <=> 4-Hydroxylamino-2,6-dinitrotoluene. Trinitrotoluene + 2 NADH + 2 H+ <=> 4-Hydroxylamino-2,6-dinitrotoluene + 2 NAD+ + H2O (R08017, EC 1.-.-.-). Catalysed by nitroreductase / dihydropteridine reductase: CFSAN002069_05955.
* Trinitrotoluene <=> 2-Hydroxylamino-4,6-dinitrotoluene. Trinitrotoluene + 2 NADH + 2 H+ <=> 2-Hydroxylamino-4,6-dinitrotoluene + 2 NAD+ + H2O (R08042, EC 1.-.-.-). Catalysed by nitroreductase / dihydropteridine reductase: CFSAN002069_05955.
* Nerol <=> cis-Citral. Nerol + NADP+ <=> cis-Citral + NADPH + H+ (R08083, EC 1.1.1.183). Catalysed by alcohol/geraniol dehydrogenase (NADP+): CFSAN002069_09765.
* 5-Fluoromuconolactone <=> 2-Maleylacetate. 5-Fluoromuconolactone + H2O <=> 2-Maleylacetate + Hydrofluoric acid (R08120, EC 3.1.1.45). Catalysed by carboxymethylenebutenolidase: CFSAN002069_12220.
* 4-Fluoromuconolactone <=> 2-Maleylacetate. 4-Fluoromuconolactone + H2O <=> 2-Maleylacetate + Hydrofluoric acid (R08121, EC 3.1.1.45). Catalysed by carboxymethylenebutenolidase: CFSAN002069_12220.
* 2,3,5-Trichlorodienelactone <=> 2,3,5-Trichloromaleylacetate. 2,3,5-Trichlorodienelactone + H2O <=> 2,3,5-Trichloromaleylacetate (R09136, EC 3.1.1.45). Catalysed by carboxymethylenebutenolidase: CFSAN002069_12220.
* 3-Chloro-2-methyldienelactone <=> 3-Chloro-2-methylmaleylacetate. 3-Chloro-2-methyldienelactone + H2O <=> 3-Chloro-2-methylmaleylacetate (R09220, EC 3.1.1.45). Catalysed by carboxymethylenebutenolidase: CFSAN002069_12220.
* 2-Chloro-5-methyl-cis-dienelactone <=> 2-Chloro-5-methylmaleylacetate. 2-Chloro-5-methyl-cis-dienelactone + H2O <=> 2-Chloro-5-methylmaleylacetate (R09222, EC 3.1.1.45). Catalysed by carboxymethylenebutenolidase: CFSAN002069_12220.
* 2-Amino-2-deoxy-D-gluconate <=> D-Glucosaminate-6-phosphate. 2-Amino-2-deoxy-D-gluconate + Protein N(pi)-phospho-L-histidine <=> D-Glucosaminate-6-phosphate + Protein histidine (R10407, EC 2.7.1.203). Catalysed by D-glucosaminate PTS system EIIA component: CFSAN002069_13175; D-glucosaminate PTS system EIIB component: CFSAN002069_13180; D-glucosaminate PTS system EIIC component: CFSAN002069_13185; D-glucosaminate PTS system EIID component: CFSAN002069_13190.
* D-Glucosaminate-6-phosphate <=> 2-Dehydro-3-deoxy-6-phospho-D-gluconate. D-Glucosaminate-6-phosphate <=> 2-Dehydro-3-deoxy-6-phospho-D-gluconate + Ammonia (R10408, EC 4.3.1.29). Catalysed by D-glucosaminate-6-phosphate ammonia-lyase: CFSAN002069_13195.
* 3,24-Dioxocholest-4-en-26-oyl-CoA <=> 3-Oxochol-4-en-24-oyl-CoA. 3,24-Dioxocholest-4-en-26-oyl-CoA + CoA <=> 3-Oxochol-4-en-24-oyl-CoA + Propanoyl-CoA (R13467, EC 2.3.1.16). Catalysed by acetyl-CoA acyltransferase: fadA, fadI.
* 3,22-Dioxochol-4-en-24-oyl-CoA <=> 3-Oxopregnene-20-carboxyl-CoA. 3,22-Dioxochol-4-en-24-oyl-CoA + CoA <=> 3-Oxopregnene-20-carboxyl-CoA + Acetyl-CoA (R13471, EC 2.3.1.16). Catalysed by acetyl-CoA acyltransferase: fadA, fadI.
* 3-[(3aS,4S,5R,7aS)-5-Hydroxy-7a-methyl-1-oxooctahydro-1H-inden-4-yl]-3-oxopropanoyl-CoA <=> (3aS,4S,5R,7aS)-5-Hydroxy-7a-methyl-1-oxooctahydro-1H-indene-4-carboxyl-CoA + Acetyl-CoA. 3-[(3aS,4S,5R,7aS)-5-Hydroxy-7a-methyl-1-oxooctahydro-1H-inden-4-yl]-3-oxopropanoyl-CoA + CoA <=> (3aS,4S,5R,7aS)-5-Hydroxy-7a-methyl-1-oxooctahydro-1H-indene-4-carboxyl-CoA + Acetyl-CoA (R13479, EC 2.3.1.16). Catalysed by acetyl-CoA acyltransferase: fadA, fadI.
* 9-Carboxy-6-methyl-3,7-dioxononanoyl-CoA <=> 7-Carboxy-4-methyl-5-oxoheptanoyl-CoA. 9-Carboxy-6-methyl-3,7-dioxononanoyl-CoA + CoA <=> 7-Carboxy-4-methyl-5-oxoheptanoyl-CoA + Acetyl-CoA (R13483, EC 2.3.1.16). Catalysed by acetyl-CoA acyltransferase: fadA, fadI.

Other genes on the map:
* CFSAN002069_17125: 5-keto-4-deoxyuronate isomerase [K01815; EC 5.3.1.17]
* fucU (CFSAN002069_17330): L-fucose mutarotase [K02431; EC 5.1.3.29]
* CFSAN002069_12895: trimethylamine N-oxide reductase cytochrome C subunit [K03532]
* torD (CFSAN002069_12905): chaperone protein TorD [K03533]
* CFSAN002069_19075: 2Fe-2S ferredoxin [K04755]

Modules complete in this genome:
* Formaldehyde assimilation, ribulose monophosphate pathway (M00345)
* Pentose phosphate pathway (Pentose phosphate cycle) (M00004)
* Pentose phosphate pathway, oxidative phase, glucose-6P => ribulose-5P (M00006)
* Pentose phosphate pathway, non-oxidative phase, fructose-6P => ribose-5P (M00007)
* Entner-Doudoroff pathway, glucose-6P => glyceraldehyde-3P + pyruvate (M00008)
* Assimilatory sulfate reduction, sulfate => H2S (M00176)
* Homoprotocatechuate degradation, homoprotocatechuate => 2-oxohept-3-enedioate (M00533)
* Ascorbate degradation, ascorbate => D-xylulose-5P (M00550)
* Dissimilatory nitrate reduction, nitrate => ammonia (M00530)
* Phosphate acetyltransferase-acetate kinase pathway, acetyl-CoA => acetate (M00579)
* Pentose phosphate pathway, archaea, fructose-6P => ribose-5P (M00580)
* CAM (Crassulacean acid metabolism), dark (M00168)
* Lysine degradation, bacteria, L-lysine => succinate (M00956)
* Methylcitrate cycle (M00982)
